One subsystem of KBase model GCF_000270145.1, a genome-scale metabolic model of Streptococcus gallolyticus subsp. gallolyticus ATCC 43143: 17 reactions and 15 genes.
The model file names no subsystems; reactions are grouped by the subsystem or pathway that their identifiers have in BiGG, VMH, KEGG or MetaCyc, so a group may be only a fragment of its pathway.

1. acetyl-CoA:L-serine O-acetyltransferase, EC 2.3.1.30
   Acetyl-CoA + L-Serine -> CoA + O-Acetyl-L-serine  (cytosol)
   Genes: SGGB_RS01525
   KEGG R00586

2. O3-acetyl-L-serine:hydrogen-sulfide 2-amino-2-carboxyethyltransferase, EC 2.5.1.47, 2.5.1.65
   H2S + O-Acetyl-L-serine -> Acetate + L-Cysteine  (cytosol)
   Genes: SGGB_RS02620 and SGGB_RS04775
   KEGG R00897

3. O-Acetyl-L-homoserine succinate-lyase (adding cysteine), EC 2.5.1.48
   L-Cysteine + O-Acetyl-L-homoserine <-> Acetate + H+ + Cystathionine  (cytosol)
   Genes: SGGB_RS08980
   KEGG R03217

4. L-Cysteine hydrogen-sulfide-lyase (deaminating; pyruvate-forming), EC 4.1.99.1, 4.4.1.1, 4.4.1.28
   H2O + L-Cysteine -> NH3 + Pyruvate + H+ + H2S  (cytosol)
   Genes: SGGB_RS04230
   KEGG R00782

5. O4-succinyl-L-homoserine:hydrogen sulfide S-(3-amino-3-carboxypropyl)transferase, EC 2.5.1.-, 2.5.1.48
   H2S + O-Succinyl-L-homoserine -> Succinate + Homocysteine  (cytosol)
   Genes: SGGB_RS06075
   KEGG R01288

6. S-Adenosyl-L-methionine:L-homocysteine S-methyltransferase, EC 2.1.1.10
   S-Adenosyl-L-methionine + Homocysteine <-> S-Adenosyl-homocysteine + L-Methionine + H+  (cytosol)
   Genes: SGGB_RS06455
   KEGG R00650

7. S-Adenosyl-L-homocysteine homocysteinylribohydrolase, EC 3.2.2.9
   H2O + S-Adenosyl-homocysteine <-> Adenine + S-Ribosylhomocysteine  (cytosol)
   Genes: SGGB_RS08735 and SGGB_RS07550
   KEGG R00194

8. Methylthioadenosine methylthioribohydrolase, EC 3.2.2.16, 3.2.2.9
   H2O + 5-Methylthioadenosine <-> Adenine + 5-Methylthio-D-ribose  (cytosol)
   Genes: SGGB_RS08735 and SGGB_RS07550
   KEGG R01401

9. 5-Methyltetrahydropteroyltri-L-glutamate:L-homocysteine S-methyltransferase, EC 2.1.1.14
   Homocysteine + 5-Methyltetrahydropteroyltri-L-glutamate <-> L-Methionine + Tetrahydropteroyltri-L-glutamate  (cytosol)
   Genes: SGGB_RS04205 and SGGB_RS06770
   KEGG R04405

10. ATP:L-methionine S-adenosyltransferase, EC 2.5.1.6
   H2O + ATP + L-Methionine -> Phosphate + PPi + S-Adenosyl-L-methionine + H+  (cytosol)
   Genes: SGGB_RS04030
   KEGG R00177

11. L-methionine:oxidized-thioredoxin S-oxidoreductase, EC 1.8.4.13, 1.8.4.14
   H2O + L-Methionine + trdox <-> L-Methionine S-oxide + trdrd  (cytosol)
   Genes: SGGB_RS08465
   KEGG R02025

12. O-acetyl-L-homoserine acetate-lyase (L-homocysteine forming)
   H2S2O3 + O-Acetyl-L-homoserine + trdrd -> Acetate + H+ + Sulfite + Homocysteine + trdox  (cytosol)
   Genes: SGGB_RS06075
   KEGG R02026

13. 5-Methyltetrahydrofolate:L-homocysteine S-methyltransferase, EC 2.1.1.13
   Homocysteine + 5-Methyltetrahydrofolate -> L-Methionine + Tetrahydrofolate  (cytosol)
   KEGG R00946

14. 2-keto-4-methylthiobutyrate transamination, EC 2.6.1.5, 2.6.1.57
   L-Glutamate + 4-methylthio 2-oxobutyrate <-> 2-Oxoglutarate + L-Methionine  (cytosol)
   Genes: SGGB_RS03590
   KEGG R07396

15. O-acetyl-L-homoserine:hydrogen sulfide S-(3-amino-3-carboxypropyl)transferase, EC 2.5.1.49, 4.2.99.10
   H2S + O-Acetyl-L-homoserine -> Acetate + Homocysteine  (cytosol)
   Genes: SGGB_RS06075
   KEGG R01287

16. Succinyl-CoA:L-homoserine O-succinyltransferase, EC 2.3.1.46
   Succinyl-CoA + L-Homoserine -> CoA + O-Succinyl-L-homoserine  (cytosol)
   Genes: SGGB_RS04300
   KEGG R01777

17. O-Succinyl-L-homoserine succinate-lyase (deaminating; 2-oxobutanoate-forming), EC 2.5.1.48, 4.3.1.-
   H2O + O-Succinyl-L-homoserine -> NH3 + Succinate + H+ + 2-Oxobutyrate  (cytosol)
   Genes: SGGB_RS08980
   KEGG R00999

Subsystem: Cysteine and methionine metabolism